Triacylglycerol Degradation TG(18:3(6Z,9Z,12Z)/20:1(11Z)/18:3(9Z,12Z,15Z)) (SMP0013290, PW014154)

Organism: Arabidopsis thaliana
Category: Metabolite Pathway / Metabolic

Summary
In higher plants, the primary seed storage reserve is triacylglycerol rather than carbohydrates. Thus, triacylglycerol degradation is an important pathway from which plants obtain energy for growth. First, triacylglycerol lipase, an enzyme localized to the oil body (storage vacuole) membrane, catalyzes the conversion of a triglyceride into a 1,2-diglyceride. Second, the predicted enzyme diglyceride lipase (coloured orange in the image) is theorized to catalyze the conversion of a 1,2-diglyceride iinto a 2-acylglycerol. Third, a 2-acylglycerol is spontaneously converted into a 1-monoglyceride. Fourth, acylhydrolase catalyzes the conversion of a 1-monoglyceride into glycerol. Fifth, glycerol kinase catalyzes the conversion of glycerol into glycerol 3-phosphate. Sixth, glycerol-3-phosphate dehydrogenase (coloured dark green in the image), localized to the mitochondrial inner membrane, catalyzes the conversion of glycerol 3-phosphate into glycerone phosphate.

Reactions
1. TG(18:3(6Z,9Z,12Z)/20:1(11Z)/18:3(9Z,12Z,15Z)) + Water => DG(18:3(6Z,9Z,12Z)/20:1(11Z)/0:0) + Alpha-Linolenic acid + Hydrogen Ion; catalyst: triacylglycerol lipase (SDP1); EC 3.1.1.3
2. DG(18:3(6Z,9Z,12Z)/20:1(11Z)/0:0) + Water => Gamma-Linolenic acid + Hydrogen Ion + MG(0:0/20:1(11Z)/0:0); catalyst: diglyceride lipase (?); EC 3.1.1.34/3.1.1.79
3. MG(0:0/20:1(11Z)/0:0) => MG(20:1(11Z)/0:0/0:0); spontaneous
4. Water + MG(20:1(11Z)/0:0/0:0) => Glycerol + Hydrogen Ion + 11Z-Eicosenoic acid; catalyst: acylhydrolase (DSEL); EC 3.1.1.23
5. Glycerol + Adenosine triphosphate <=> Adenosine diphosphate + Hydrogen Ion + Glycerol 3-phosphate; catalyst: glycerol kinase (NHO1); EC 2.7.1.30
6. Transport: Glycerol 3-phosphate [Cytosol] => Glycerol 3-phosphate [Mitochondrial Inner Membrane]; transporter: glycerol 3-phosphate transporter (?)
7. Glycerol 3-phosphate + an electron-transfer quinone => Glycerone phosphate + electron-transfer quinol; catalyst: glycerol-3-phosphate dehydrogenase (SDP6); EC 1.1.5.3

Linked pathways
diacylglycerol and triacylglycerol biosynthesis via TG(18:3(6Z,9Z,12Z)/20:1(11Z)/18:3(9Z,12Z,15Z))

Proteins
glycerol kinase (NHO1, Q9M8L4); acylhydrolase (DSEL, O49523); glycerol 3-phosphate transporter (?, Z0Z000); glycerol-3-phosphate dehydrogenase (SDP6, Q9SS48); diglyceride lipase (?, Z0Z000); triacylglycerol lipase (SDP1, Q9LZA6)

Metabolites
11Z-Eicosenoic acid; Adenosine diphosphate; Adenosine triphosphate; Alpha-Linolenic acid; DG(18:3(6Z,9Z,12Z)/20:1(11Z)/0:0); Gamma-Linolenic acid; Glycerol; Glycerol 3-phosphate; Glycerone phosphate; Hydrogen Ion; MG(0:0/20:1(11Z)/0:0); MG(20:1(11Z)/0:0/0:0); TG(18:3(6Z,9Z,12Z)/20:1(11Z)/18:3(9Z,12Z,15Z)); Water; an electron-transfer quinone; electron-transfer quinol

References
PMID 22303259, PMID 21477884, PMID 14756771, PMID 12586344, PMID 11130712, PMID 27862469, PMID 11130713